Cardiolipin Biosynthesis CL(16:1(9Z)/18:4(6Z,9Z,12Z,15Z)/18:2(9Z,12Z)/22:5(4Z,7Z,10Z,13Z,16Z)) (SMP0210476)

Organism: Homo sapiens
Category: Metabolite Pathway / Metabolic

Description
Cardiolipin (CL) is an important component of the inner mitochondrial membrane where it constitutes about 20% of the total lipid composition. It is essential for the optimal function of numerous enzymes that are involved in mitochondrial energy metabolism (Wikipedia). Cardiolipin biosynthesis occurs mainly in the mitochondria, but there also exists an alternative synthesis route for CDP-diacylglycerol that takes place in the endoplasmic reticulum. This second route may supplement this pathway. All membrane-localized enzymes are coloured dark green in the image. First, dihydroxyacetone phosphate (or glycerone phosphate) from glycolysis is used by the cytosolic enzyme glycerol-3-phosphate dehydrogenase [NAD(+)] to synthesize sn-glycerol 3-phosphate. Second, the mitochondrial outer membrane enzyme glycerol-3-phosphate acyltransferase esterifies an acyl-group to the sn-1 position of sn-glycerol 3-phosphate to form 1-acyl-sn-glycerol 3-phosphate (lysophosphatidic acid or LPA). Third, the enzyme 1-acyl-sn-glycerol-3-phosphate acyltransferase converts LPA into phosphatidic acid (PA or 1,2-diacyl-sn-glycerol 3-phosphate) by esterifying an acyl-group to the sn-2 position of the glycerol backbone. PA is then transferred to the inner mitochondrial membrane to continue cardiolipin synthesis. Fourth, magnesium-dependent phosphatidate cytidylyltransferase catalyzes the conversion of PA into CDP-diacylglycerol. Fifth, CDP-diacylglycerol--glycerol-3-phosphate 3-phosphatidyltransferase synthesizes phosphatidylglycerophosphate (PGP). Sixth, phosphatidylglycerophosphatase and protein-tyrosine phosphatase dephosphorylates PGP to form phosphatidylglycerol (PG). Last, cardiolipin synthase catalyzes the synthesis of cardiolipin by transferring a phosphatidyl group from a second CDP-diacylglycerol to PG. It requires a divalent metal cation cofactor.

Reactions among these elements
1. Dihydroxyacetone phosphate + NADH => Glycerol 3-phosphate + NAD; catalyst: Glycerol-3-phosphate dehydrogenase [NAD(+)], cytoplasmic (GPD1)
2. LysoPA(16:1(9Z)/0:0) + Stearidonoyl-CoA => Coenzyme A + PA(16:1(9Z)/18:4(6Z,9Z,12Z,15Z)); catalyst: 1-Acyl-sn-glycerol-3-phosphate acyltransferase epsilon

Proteins
Glycerol-3-phosphate dehydrogenase [NAD(+)], cytoplasmic (GPD1, P21695); 1-Acyl-sn-glycerol-3-phosphate acyltransferase epsilon (AGPAT5, Q9NUQ2); Phosphatidate cytidylyltransferase 2 (CDS2, O95674); CDP-diacylglycerol--glycerol-3-phosphate 3-phosphatidyltransferase, mitochondrial (PGS1, Q32NB8); Phosphatidylglycerophosphatase and protein-tyrosine phosphatase 1 (PTPMT1, Q8WUK0); Cardiolipin synthase (CRLS1, Q9UJA2); Glycerol-3-phosphate acyltransferase

Genes in the diagram
GPAM

Metabolites
CDP-DG(18:2(9Z,12Z)/22:5(4Z,7Z,10Z,13Z,16Z)); Coenzyme A; Cytidine monophosphate; Cytidine triphosphate; Dihydroxyacetone phosphate; Glycerol 3-phosphate; Hydrogen Ion; LysoPA(16:1(9Z)/0:0); NAD; NADH; PA(16:1(9Z)/18:4(6Z,9Z,12Z,15Z)); PG(16:0/16:0); Phosphate; Pyrophosphate; Stearidonoyl-CoA; Water

References
PMID 16678169, PMID 21173190, PMID 22409430, PMID 18238778, PMID 24549054, PMID 7772607, PMID 14702039, PMID 17974005